Peptidoglycan biosynthesis in Lactobacillus crispatus
Subsystem of Lactobacillus crispatus strain UMNLC24 (Tjmoutinho/Lactobacillus), a genome-scale metabolic model of Lactobacillus crispatus. It holds 7 reactions and 4 genes.
The model file names no subsystems; reactions are grouped by the subsystem or pathway that their identifiers have in BiGG, VMH, KEGG or MetaCyc, so a group may be only a fragment of its pathway.

1. UDP-N-acetylmuramoyl-L-alanyl-D-glutamate:L-lysine gamma-ligase (ADP-forming), EC 6.3.2.7
   ATP + L-Lysine + UDP-N-acetylmuramoyl-L-alanyl-D-glutamate ⇌ ADP + Phosphate + H+ + UDP-N-acetylmuramoyl-L-alanyl-D-glutamyl-L-lysine  (cytosol)
   Genes: 47770__SBML_DOTWSBML_DOT__peg_._105

2. Undecaprenyl-diphosphate phosphohydrolase, EC 3.6.1.27
   H2O + Bactoprenyl diphosphate → Phosphate + 2 H+ + Undecaprenylphosphate  (cytosol)

3. UDPMurAc(oyl-L-Ala-D-gamma-Glu-L-Lys-D-Ala-D-Ala):undecaprenyl-phosphate phospho-N-acetylmuramoyl-pentapeptide-transferase, EC 2.7.8.13
   Undecaprenylphosphate + UDPMurAc(oyl-L-Ala-D-gamma-Glu-L-Lys-D-Ala-D-Ala) ⇌ UMP + MurAc(oyl-L-Ala-D-gamma-Glu-L-Lys-D-Ala-D-Ala)-diphospho- undecaprenol  (cytosol)
   Genes: 47770__SBML_DOTWSBML_DOT__peg_._1030

4. UDP-N-acetylmuramoyl-L-alanyl-gamma-D-glutamyl-meso-2,6-diaminopimeloyl-D-alanyl-D-alanine:undecaprenyl-phosphate phospho-N-acetylmuramoyl-pentapeptide-transferase, EC 2.7.8.13
   Undecaprenylphosphate + UDP-N-acetylmuramoyl-L-alanyl-D-glutamyl-6-carboxy-L-lysyl-D-alanyl- D-alanine ⇌ UMP + Undecaprenyl-diphospho-N-acetylmuramoyl-L-alanyl-D-glutamyl-meso-2-6-diaminopimeloyl-D-alanyl-D-alanine  (cytosol)
   Genes: 47770__SBML_DOTWSBML_DOT__peg_._1030

5. UDP-N-acetyl-D-glucosamine:undecaprenyl-diphospho-N-acetylmuramoyl-L-alanyl-gamma-D-glutamyl-meso-2,6-diaminopimeloyl-D-alanyl-D-alanine 4-beta-N-acetylglucosaminlytransferase, EC 2.4.1.227
   UDP-N-acetylglucosamine + Undecaprenyl-diphospho-N-acetylmuramoyl-L-alanyl-D-glutamyl-meso-2-6-diaminopimeloyl-D-alanyl-D-alanine ⇌ UDP + Undecaprenyl-diphospho-N-acetylmuramoyl--N-acetylglucosamine-L-ala-D-glu-meso-2-6-diaminopimeloyl-D-ala-D-ala  (cytosol)
   Genes: 47770__SBML_DOTWSBML_DOT__peg_._1028

6. UDP-N-acetyl-D-glucosamine:N-acetyl-alpha-D-muramyl(oyl-L-Ala-gamma-D-Glu-L-Lys-D-Ala-D-Ala)-diphosphoundecaprenol 4-beta-N-acetylglucosaminlytransferase, EC 2.4.1.227
   UDP-N-acetylglucosamine + MurAc(oyl-L-Ala-D-gamma-Glu-L-Lys-D-Ala-D-Ala)-diphospho- undecaprenol ⇌ UDP + Undecaprenyl-diphospho-N-acetylmuramoyl-(N-acetylglucosamine)-L-alanyl-gamma-D-glutamyl-L-lysyl-D-alanyl-D-alanine  (cytosol)
   Genes: 47770__SBML_DOTWSBML_DOT__peg_._1028

7. Undecaprenyl-diphospho-N-acetylmuramoyl-(N-acetylglucosamine)-L-alanyl-gamma-D-glutamyl-L-lysyl-D-alanyl-D-alanine:ammonia ligase (ADP-forming), EC 6.3.5.-
   ATP + NH3 + Undecaprenyl-diphospho-N-acetylmuramoyl-(N-acetylglucosamine)-L-alanyl-gamma-D-glutamyl-L-lysyl-D-alanyl-D-alanine → ADP + Phosphate + H+ + Undecaprenyl-diphospho-N-acetylmuramoyl-(N-acetylglucosamine)-L-alanyl-D-isoglutaminyl-L-lysyl-D-alanyl-D-alanine  (cytosol)
   Genes: 47770__SBML_DOTWSBML_DOT__peg_._99